One subsystem of iPC815 (BioModels BIOMD0000001082), a genome-scale metabolic model of an unnamed organism: 1 reaction and 1 gene.
The model assigns no subsystems; reactions are grouped by the KEGG pathway of their KEGG reaction, so a group may be only a fragment of its pathway.

reaction | equation | compartment | EC | gene rule | PMID
DTDPglucose 4,6-dehydratase | DTDPglucose → DTDP-4-dehydro-6-deoxy-D-glucose + H2O | cytosol | 4.2.1.46 | rffG | -

Subsystem: Biosynthesis of vancomycin group antibiotics